One subsystem of BOFsensitivity_PA (jdtibochab/sensitivityAnalysis), a genome-scale metabolic model of an organism or community that the file does not name: 75 reactions and 34 genes.

reaction | equation | compartment | EC | gene rule | PMID
ATP:CDP phosphotransferase, mitochondria | ATP + CDP → ADP + CTP | mitochondrion | 2.7.4.6 | (maker_Scaffold_431-augustus-gene-0.25) or (maker_Scaffold_1758-augustus-gene-0.14) | -
ATP:CMP phosphotransferase | ATP + CMP → ADP + CDP | cytosol | 2.7.4.14 | maker_Scaffold_123-augustus-gene-0.233 | -
ATP:CDP phosphotransferase | ATP + CDP → ADP + CTP | cytosol | 2.7.4.6 | (maker_Scaffold_431-augustus-gene-0.25) or (maker_Scaffold_1758-augustus-gene-0.14) | -
CTP phosphohydrolase | CTP + H2O → CDP + H+ + Phosphate | cytosol | 3.6.1.5 | genemark_Scaffold_651-abinit-gene-0.33 | -
CDP phosphohydrolase | CDP + H2O → CMP + H+ + Phosphate | cytosol | 3.6.1.5 | genemark_Scaffold_651-abinit-gene-0.33 | -
2'-Deoxycytidine diphosphate:oxidized-thioredoxin 2'-oxidoreductase | CDP + Reduced thioredoxin → dCDP + H2O + Oxidized thioredoxin | cytosol | 1.17.4.1 | (augustus_masked_Scaffold_13-abinit-gene-0.17 and genemark_Scaffold_704-abinit-gene-0.31 and genemark_Scaffold_24-abinit-gene-0.26) or (augustus_masked_Scaffold_13-abinit-gene-0.17 and genemark_Scaffold_704-abinit-gene-0.31 and augustus_masked_Scaffold_89-abinit-gene-1.30) | -
ATP:dCDP phosphotransferase | ATP + dCDP → ADP + dCTP | cytosol | 2.7.4.6 | (maker_Scaffold_431-augustus-gene-0.25) or (maker_Scaffold_1758-augustus-gene-0.14) | -
dCTP:cytidine 5'-phosphotransferase | Cytidine + dCTP → CMP + dCDP + H+ | cytosol | 2.7.1.48 | maker_Scaffold_2053-augustus-gene-0.13 | -
dCTP:uridine 5'-phosphotransferase | dCTP + Uridine → dCDP + H+ + UMP | cytosol | 2.7.1.48 | maker_Scaffold_2053-augustus-gene-0.13 | -
UMP kinase | ATP + UMP → ADP + UDP | cytosol | 2.7.4.22, 2.7.4.14 | maker_Scaffold_123-augustus-gene-0.233 | -
Uridine 5'-monophosphate phosphohydrolase | H2O + UMP → Phosphate + Uridine | cytosol | 3.1.3.5 | (maker_Scaffold_336-augustus-gene-0.62) or (maker_Scaffold_1250-snap-gene-0.72) | -
ATP:uridine 5'-phosphotransferase | ATP + Uridine → ADP + H+ + UMP | cytosol | 2.7.1.48 | maker_Scaffold_2053-augustus-gene-0.13 | -
uracil phosphoribosyltransferase | Diphosphate + UMP ⇌ 5-Phospho-alpha-D-ribose 1-diphosphate + Uracil | cytosol | 2.4.2.9 | - | -
orotate phosphoribosyltransferase | Orotidine 5'-phosphate + Diphosphate ⇌ Orotate + 5-Phospho-alpha-D-ribose 1-diphosphate | cytosol | 2.4.2.10 | genemark_Scaffold_756-abinit-gene-0.11 | -
dihydroorotate oxidase | (S)-Dihydroorotate + O2 ⇌ Hydrogen peroxide + Orotate | cytosol | 1.3.3.1 | maker_Scaffold_1105-augustus-gene-0.51 | -
uridine phosphorylase | Phosphate + Uridine ⇌ alpha-D-Ribose 1-phosphate + Uracil | cytosol | 2.4.2.3 | snap_masked_Scaffold_556-abinit-gene-0.35 | -
dATP:uridine 5'-phosphotransferase | dATP + Uridine → dADP + H+ + UMP | cytosol | 2.7.1.48 | maker_Scaffold_2053-augustus-gene-0.13 | -
dGTP:uridine 5'-phosphotransferase | dGTP + Uridine → dGDP + H+ + UMP | cytosol | 2.7.1.48 | maker_Scaffold_2053-augustus-gene-0.13 | -
dTTP:uridine 5'-phosphotransferase | dTTP + Uridine → dTDP + H+ + UMP | cytosol | 2.7.1.48 | maker_Scaffold_2053-augustus-gene-0.13 | -
ATP:dTDP phosphotransferase | ATP + dTDP → ADP + dTTP | cytosol | 2.7.4.6 | (maker_Scaffold_431-augustus-gene-0.25) or (maker_Scaffold_1758-augustus-gene-0.14) | -
dTTP nucleotidohydrolase | dTTP + H2O → dTDP + H+ + Phosphate | cytosol | 3.6.1.5 | genemark_Scaffold_651-abinit-gene-0.33 | -
dTDP phosphohydrolase | dTDP + H2O → dTMP + H+ + Phosphate | cytosol | 3.6.1.5 | genemark_Scaffold_651-abinit-gene-0.33 | -
ATP:dTMP phosphotransferase | ATP + dTMP → ADP + dTDP | cytosol | 2.7.4.9 | maker_Scaffold_81-snap-gene-0.140 | -
Thymidylate 5'-phosphohydrolase | dTMP + H2O → Phosphate + Thymidine | cytosol | 3.1.3.5 | (maker_Scaffold_336-augustus-gene-0.62) or (maker_Scaffold_1250-snap-gene-0.72) | -
ATP:thymidine 5'-phosphotransferase | ATP + Thymidine → ADP + dTMP + H+ | cytosol | 2.7.1.21 | maker_Scaffold_439-augustus-gene-0.185 | -
dTTP:cytidine 5'-phosphotransferase | Cytidine + dTTP → CMP + dTDP + H+ | cytosol | 2.7.1.48 | maker_Scaffold_2053-augustus-gene-0.13 | -
dUTP:uridine 5'-phosphotransferase | dUTP + Uridine → dUDP + H+ + UMP | cytosol | 2.7.1.48 | maker_Scaffold_2053-augustus-gene-0.13 | -
ATP:dUDP phosphotransferase | ATP + dUDP → ADP + dUTP | cytosol | 2.7.4.6 | (maker_Scaffold_431-augustus-gene-0.25) or (maker_Scaffold_1758-augustus-gene-0.14) | -
dUTP:cytidine 5'-phosphotransferase | Cytidine + dUTP → CMP + dUDP + H+ | cytosol | 2.7.1.48 | maker_Scaffold_2053-augustus-gene-0.13 | -
dUTP nucleotidohydrolase | dUTP + H2O → dUMP + H+ + Diphosphate | cytosol | 3.6.1.23, 3.6.1.19 | genemark_Scaffold_1331-abinit-gene-0.9 | -
dTMP kinase | ATP + dUMP → ADP + dUDP | cytosol | 2.7.4.9 | maker_Scaffold_81-snap-gene-0.140 | -
2'-Deoxyuridine 5'-monophosphate phosphohydrolase | dUMP + H2O → Deoxyuridine + Phosphate | cytosol | 3.1.3.5 | (maker_Scaffold_336-augustus-gene-0.62) or (maker_Scaffold_1250-snap-gene-0.72) | -
ATP:deoxyuridine 5'-phosphotransferase | ATP + Deoxyuridine → ADP + dUMP + H+ | cytosol | 2.7.1.21 | maker_Scaffold_439-augustus-gene-0.185 | -
GTP:uridine 5'-phosphotransferase | GTP + Uridine → GDP + H+ + UMP | cytosol | 2.7.1.48 | maker_Scaffold_2053-augustus-gene-0.13 | -
ITP:uridine 5'-phosphotransferase | ITP + Uridine → H+ + IDP + UMP | cytosol | 2.7.1.48 | maker_Scaffold_2053-augustus-gene-0.13 | -
UTP:uridine 5'-phosphotransferase | Uridine + UTP → H+ + UDP + UMP | cytosol | 2.7.1.48 | maker_Scaffold_2053-augustus-gene-0.13 | -
dCTP nucleotidohydrolase | dCTP + H2O → dCMP + H+ + Diphosphate | cytosol | 3.6.1.12, 3.6.1.65 | genemark_Scaffold_1006-abinit-gene-0.10 | -
ATP:dCMP phosphotransferase | ATP + dCMP → ADP + dCDP | cytosol | 2.7.4.14 | maker_Scaffold_123-augustus-gene-0.233 | -
dCMP aminohydrolase | dCMP + H+ + H2O → dUMP + Ammonium | cytosol | 3.5.4.12 | genemark_Scaffold_1020-abinit-gene-0.25 | -
2'-Deoxycytidine 5'-monophosphate phosphohydrolase | dCMP + H2O → Deoxycytidine + Phosphate | cytosol | 3.1.3.5 | (maker_Scaffold_336-augustus-gene-0.62) or (maker_Scaffold_1250-snap-gene-0.72) | -
Deoxycytidine aminohydrolase | Deoxycytidine + H+ + H2O → Deoxyuridine + Ammonium | cytosol | 3.5.4.5 | maker_Scaffold_1493-augustus-gene-0.32 | -
deoxycytidine kinase | ATP + Deoxycytidine ⇌ ADP + dCMP + H+ | cytosol | 2.7.1.74 | maker_Scaffold_1202-augustus-gene-0.37 | -
thioredoxin-disulfide reductase, cytosol | H+ + NADPH + Oxidized thioredoxin → NADP+ + Reduced thioredoxin | cytosol | 1.8.1.9 | (genemark_Scaffold_24-abinit-gene-0.26 and genemark_Scaffold_123-abinit-gene-0.59) or (maker_Scaffold_234-snap-gene-0.216) or (augustus_masked_Scaffold_89-abinit-gene-1.30 and genemark_Scaffold_123-abinit-gene-0.59) | -
2'-Deoxycytidine 5'-triphosphate:oxydized-thioredoxin 2'-oxidoreductase | CTP + Reduced thioredoxin → dCTP + H2O + Oxidized thioredoxin | cytosol | 1.17.4.2 | - | -
2'-Deoxyuridine 5'-diphosphate:oxidized-thioredoxin 2'-oxidoreductase | Reduced thioredoxin + UDP → dUDP + H2O + Oxidized thioredoxin | cytosol | 1.17.4.1 | (augustus_masked_Scaffold_13-abinit-gene-0.17 and genemark_Scaffold_704-abinit-gene-0.31 and genemark_Scaffold_24-abinit-gene-0.26) or (augustus_masked_Scaffold_13-abinit-gene-0.17 and genemark_Scaffold_704-abinit-gene-0.31 and augustus_masked_Scaffold_89-abinit-gene-1.30) | -
2'-Deoxyuridine 5'-triphosphate:oxydized-thioredoxin 2'-oxidoreductase | Reduced thioredoxin + UTP → dUTP + H2O + Oxidized thioredoxin | cytosol | 1.17.4.2 | - | -
ATP:dCDP phosphotransferase, mitochondria | ATP + dCDP → ADP + dCTP | mitochondrion | 2.7.4.6 | (maker_Scaffold_431-augustus-gene-0.25) or (maker_Scaffold_1758-augustus-gene-0.14) | -
ATP:dTDP phosphotransferase, mitochondria | ATP + dTDP → ADP + dTTP | mitochondrion | 2.7.4.6 | (maker_Scaffold_431-augustus-gene-0.25) or (maker_Scaffold_1758-augustus-gene-0.14) | -
ATP:dUDP phosphotransferase, mitochondria | ATP + dUDP → ADP + dUTP | mitochondrion | 2.7.4.6 | (maker_Scaffold_431-augustus-gene-0.25) or (maker_Scaffold_1758-augustus-gene-0.14) | -
ATP:UDP phosphotransferase | ATP + UDP → ADP + UTP | cytosol | 2.7.4.6 | (maker_Scaffold_431-augustus-gene-0.25) or (maker_Scaffold_1758-augustus-gene-0.14) | -
UTP:ammonia ligase (ADP-forming) | ATP + Ammonium + UTP → ADP + CTP + 2 H+ + Phosphate | cytosol | 6.3.4.2 | maker_Scaffold_835-augustus-gene-0.87 | -
UTP:cytidine 5'-phosphotransferase | Cytidine + UTP → CMP + H+ + UDP | cytosol | 2.7.1.48 | maker_Scaffold_2053-augustus-gene-0.13 | -
UTP:L-glutamine amido-ligase (ADP-forming) | ATP + L-Glutamine + H2O + UTP → ADP + CTP + L-Glutamate + 2 H+ + Phosphate | cytosol | 6.3.4.2 | maker_Scaffold_835-augustus-gene-0.87 | -
UTP phosphohydrolase | H2O + UTP → H+ + Phosphate + UDP | cytosol | 3.6.1.5 | genemark_Scaffold_651-abinit-gene-0.33 | -
Uridine triphosphate pyrophosphohydrolase | H2O + UTP → H+ + Diphosphate + UMP | cytosol | 3.6.1.19 | - | -
ATP:UDP phosphotransferase, mitochondria | ATP + UDP → ADP + UTP | mitochondrion | 2.7.4.6 | (maker_Scaffold_431-augustus-gene-0.25) or (maker_Scaffold_1758-augustus-gene-0.14) | -
Cytidine-5'-monophosphate phosphohydrolase | CMP + H2O → Cytidine + Phosphate | cytosol | 3.1.3.5 | (maker_Scaffold_336-augustus-gene-0.62) or (maker_Scaffold_1250-snap-gene-0.72) | -
ATP:cytidine 5'-phosphotransferase | ATP + Cytidine → ADP + CMP + H+ | cytosol | 2.7.1.48 | maker_Scaffold_2053-augustus-gene-0.13 | -
cytidine deaminase | Cytidine + H+ + H2O → Ammonium + Uridine | cytosol | 3.5.4.5 | maker_Scaffold_1493-augustus-gene-0.32 | -
Cytidine ribohydrolase | Cytidine + H2O → Cytosine + D-Ribose | cytosol | 3.2.2.8 | genemark_Scaffold_851-abinit-gene-0.10 | -
cytosine deaminase | Cytosine + H+ + H2O → Ammonium + Uracil | cytosol | 3.5.4.1 | (genemark_Scaffold_1485-abinit-gene-0.5) or (genemark_Scaffold_1020-abinit-gene-0.25) | -
dATP:cytidine 5'-phosphotransferase | Cytidine + dATP → CMP + dADP + H+ | cytosol | 2.7.1.48 | maker_Scaffold_2053-augustus-gene-0.13 | -
dGTP:cytidine 5'-phosphotransferase | Cytidine + dGTP → CMP + dGDP + H+ | cytosol | 2.7.1.48 | maker_Scaffold_2053-augustus-gene-0.13 | -
GTP:cytidine 5'-phosphotransferase | Cytidine + GTP → CMP + GDP + H+ | cytosol | 2.7.1.48 | maker_Scaffold_2053-augustus-gene-0.13 | -
ITP:cytidine 5'-phosphotransferase | Cytidine + ITP → CMP + H+ + IDP | cytosol | 2.7.1.48 | maker_Scaffold_2053-augustus-gene-0.13 | -
hydrogen-carbonate:L-glutamine amido-ligase | 2 ATP + L-Glutamine + H2O + Bicarbonate → 2 ADP + Carbamoyl phosphate + L-Glutamate + 2 H+ + Phosphate | cytosol | 6.3.5.5 | maker_Scaffold_556-augustus-gene-0.46 and augustus_masked_Scaffold_835-abinit-gene-0.5 | -
aspartate carbamoyltransferase, cytosol | L-Aspartate + Carbamoyl phosphate → N-Carbamoyl-L-aspartate + Phosphate | cytosol | 2.1.3.2 | genemark_Scaffold_2835-abinit-gene-0.1 | -
hydrogen-carbonate:L-glutamine amido-ligase, mitochondria | 2 ATP + L-Glutamine + H2O + Bicarbonate → 2 ADP + Carbamoyl phosphate + L-Glutamate + 2 H+ + Phosphate | mitochondrion | 6.3.5.5 | maker_Scaffold_556-augustus-gene-0.46 and augustus_masked_Scaffold_835-abinit-gene-0.5 | -
aspartate carbamoyltransferase, mitochondria | L-Aspartate + Carbamoyl phosphate → N-Carbamoyl-L-aspartate + Phosphate | mitochondrion | 2.1.3.2 | genemark_Scaffold_2835-abinit-gene-0.1 | -
dihydroorotase | N-Carbamoyl-L-aspartate ⇌ (S)-Dihydroorotate + H+ + H2O | mitochondrion | 3.5.2.3 | genemark_Scaffold_335-abinit-gene-0.8 | -
dihydroorotate oxidase, mitochondria | (S)-Dihydroorotate + H+ + O2 ⇌ Hydrogen peroxide + Orotate | mitochondrion | 1.3.3.1 | maker_Scaffold_1105-augustus-gene-0.51 | -
orotidine-5'-phosphate decarboxylase | H+ + Orotidine 5'-phosphate → CO2 + UMP | cytosol | 4.1.1.23 | genemark_Scaffold_756-abinit-gene-0.11 | -
thioredoxin-disulfide reductase, chloroplast | H+ + NADPH + Oxidized thioredoxin → NADP+ + Reduced thioredoxin | chloroplast | 1.8.1.9 | (genemark_Scaffold_123-abinit-gene-0.59 and maker_Scaffold_324-augustus-gene-0.51) or (genemark_Scaffold_123-abinit-gene-0.59 and maker_Scaffold_1792-snap-gene-0.41) or (genemark_Scaffold_123-abinit-gene-0.59 and genemark_Scaffold_242-abinit-gene-0.5) or (genemark_Scaffold_123-abinit-gene-0.59 and augustus_masked_Scaffold_797-abinit-gene-0.1) or (genemark_Scaffold_123-abinit-gene-0.59) or (maker_Scaffold_234-snap-gene-0.216 and maker_Scaffold_324-augustus-gene-0.51) or (genemark_Scaffold_123-abinit-gene-0.59) or (maker_Scaffold_234-snap-gene-0.216 and maker_Scaffold_1792-snap-gene-0.41) or (maker_Scaffold_234-snap-gene-0.216 and genemark_Scaffold_242-abinit-gene-0.5) or (maker_Scaffold_234-snap-gene-0.216 and augustus_masked_Scaffold_797-abinit-gene-0.1) | -
UDP-glucose glucophosphohydrolase | H2O + UDP-glucose → D-Glucose 1-phosphate + 2 H+ + UMP | cytosol | 3.6.1.45 | - | -
UDP phosphohydrolase | H2O + UDP → H+ + Phosphate + UMP | cytosol | 3.6.1.5 | genemark_Scaffold_651-abinit-gene-0.33 | -

Genes: genemark_Scaffold_2835-abinit-gene-0.1, maker_Scaffold_431-augustus-gene-0.25, maker_Scaffold_1758-augustus-gene-0.14, maker_Scaffold_123-augustus-gene-0.233, maker_Scaffold_2053-augustus-gene-0.13, maker_Scaffold_81-snap-gene-0.140, maker_Scaffold_1493-augustus-gene-0.32, genemark_Scaffold_651-abinit-gene-0.33, maker_Scaffold_336-augustus-gene-0.62, maker_Scaffold_1250-snap-gene-0.72, genemark_Scaffold_1485-abinit-gene-0.5, genemark_Scaffold_1020-abinit-gene-0.25, genemark_Scaffold_851-abinit-gene-0.10, augustus_masked_Scaffold_13-abinit-gene-0.17, genemark_Scaffold_704-abinit-gene-0.31, genemark_Scaffold_24-abinit-gene-0.26, augustus_masked_Scaffold_89-abinit-gene-1.30, genemark_Scaffold_335-abinit-gene-0.8, maker_Scaffold_1105-augustus-gene-0.51, maker_Scaffold_439-augustus-gene-0.185, genemark_Scaffold_1331-abinit-gene-0.9, maker_Scaffold_556-augustus-gene-0.46, augustus_masked_Scaffold_835-abinit-gene-0.5, genemark_Scaffold_756-abinit-gene-0.11, genemark_Scaffold_123-abinit-gene-0.59, maker_Scaffold_234-snap-gene-0.216, maker_Scaffold_324-augustus-gene-0.51, maker_Scaffold_1792-snap-gene-0.41, genemark_Scaffold_242-abinit-gene-0.5, augustus_masked_Scaffold_797-abinit-gene-0.1, maker_Scaffold_835-augustus-gene-0.87, snap_masked_Scaffold_556-abinit-gene-0.35, genemark_Scaffold_1006-abinit-gene-0.10, maker_Scaffold_1202-augustus-gene-0.37

Subsystem: Pyrimidine metabolism